Purine metabolism in an organism or community that the file does not name
Subsystem of Unconfirmed_Organism:___SEED_model (rprops/Ramlibacter--CW), a genome-scale metabolic model of an organism or community that the file does not name. It holds 33 reactions and 23 genes.
The model file names no subsystems; reactions are grouped by the subsystem or pathway that their identifiers have in BiGG, VMH, KEGG or MetaCyc, so a group may be only a fragment of its pathway.

reaction | equation | compartment | EC | gene rule | PMID
guanosine 3 5 bisdiphosphate 3 diphosphohydrolase | H2O + Guanosine 3',5'-bis(diphosphate) → PPi + GDP | cytosol_0 | 3.1.7.2 | Ga0182890_106563 | -
Guanosine 5'-monophosphate phosphohydrolase | H2O + GMP → Phosphate + Guanosine | cytosol_0 | 3.1.3.5 | Ga0182890_106273 or Ga0182890_106274 | -
AMP phosphoribohydrolase | H2O + AMP ⇌ ribose-5-phosphate + Adenine | cytosol_0 | 3.2.2.4 | Ga0182890_11176 | -
Adenine aminohydrolase | H2O + H+ + Adenine → NH3 + HYXN | cytosol_0 | 3.5.4.2 | Ga0182890_106402 | -
2'-Deoxyguanosine 5'-monophosphate phosphohydrolase | H2O + dGMP → Phosphate + Deoxyguanosine | cytosol_0 | 3.1.3.5 | Ga0182890_106274 or Ga0182890_106273 | -
dGTP triphosphohydrolase | H2O + dGTP ⇌ Deoxyguanosine + Triphosphate | cytosol_0 | 3.1.5.1 | Ga0182890_11515 | -
5 phosphoribosylamine diphosphate phospho alpha D ribosyltransferase glutamate amidating | H2O + L-Glutamine + PRPP → PPi + L-Glutamate + H+ + 5-Phosphoribosylamine | cytosol_0 | 2.4.2.14 | Ga0182890_107288 | -
ATP GDP phosphotransferase | ATP + GDP ⇌ ADP + GTP | cytosol_0 | 2.7.4.6 | Ga0182890_110103 | -
Adenosine 5'-monophosphate phosphohydrolase | H2O + AMP → Phosphate + Adenosine | cytosol_0 | 3.1.3.5 | Ga0182890_106274 or Ga0182890_106273 | -
ATP:adenosine 5'-phosphotransferase | ATP + Adenosine ⇌ ADP + AMP + H+ | cytosol_0 | 2.7.1.20, 2.7.1.74 | Ga0182890_12617 | -
IMP:L-aspartate ligase (GDP-forming) | GTP + L-Aspartate + IMP → Phosphate + GDP + 2 H+ + Adenylosuccinate | cytosol_0 | 6.3.4.4 | Ga0182890_106570 | -
Inosine 5'-monophosphate phosphohydrolase | H2O + IMP → Phosphate + Inosine | cytosol_0 | 3.1.3.5, 3.1.3.99 | Ga0182890_106274 or Ga0182890_106273 | -
ATP:(d)GMP phosphotransferase | ATP + H+ + dGMP ⇌ ADP + dGDP | cytosol_0 | 2.7.4.12, 2.7.4.8 | Ga0182890_11418 or Ga0182890_11418 | -
ATP dGDP phosphotransferase | ATP + dGDP ⇌ ADP + dGTP | cytosol_0 | 2.7.4.6 | Ga0182890_110103 | -
1 5 Phosphoribosyl 5 amino 4 carboxyimidazole L aspartate ligase ADP forming | ATP + L-Aspartate + 5'-Phosphoribosyl-4-carboxy-5-aminoimidazole → ADP + Phosphate + H+ + SAICAR | cytosol_0 | 6.3.2.6 | Ga0182890_11244 | -
IMP 1,2-hydrolase (decyclizing) | H2O + IMP ⇌ FAICAR | cytosol_0 | 2.1.2.3, 3.5.4.10 | Ga0182890_12421 and Ga0182890_12421 | -
10 Formyltetrahydrofolate 5 phosphoribosyl 5 amino 4 imidazolecarboxamide formyltransferase | 10-Formyltetrahydrofolate + AICAR ⇌ Tetrahydrofolate + FAICAR | cytosol_0 | 2.1.2.3 | Ga0182890_12421 and Ga0182890_12421 | -
ATP IDP phosphotransferase | ATP + IDP ⇌ ADP + ITP | cytosol_0 | 2.7.4.6 | Ga0182890_110103 | -
ADPribose ribophosphohydrolase | H2O + ADPribose → AMP + 2 H+ + ribose-5-phosphate | cytosol_0 | 3.6.1.-, 3.6.1.13, 3.6.1.21 | Ga0182890_11247 | -
Ureidoglycine aminohydrolase | H2O + Ureidoglycine ⇌ NH3 + Ureidoglycolate | cytosol_0 | 3.5.3.-, 3.5.3.26 | Ga0182890_106378 | -
ATP:sulfate adenylyltransferase | ATP + Sulfate ⇌ PPi + APS | cytosol_0 | 2.7.7.4 | Ga0182890_10764 or Ga0182890_10765 | -
ATP GTP 3 diphosphotransferase | ATP + GTP ⇌ AMP + 2 H+ + Guanosine 5'-triphosphate,3'-diphosphate | cytosol_0 | 2.7.6.5 | Ga0182890_106563 | -
ATP diphosphate lyase cyclizing 3 5 cyclic AMP forming | ATP → PPi + H+ + cAMP | cytosol_0 | 4.6.1.1 | Ga0182890_11079 or Ga0182890_11079 | -
Urea amidohydrolase | H2O + 2 H+ + Urea → CO2 + 2 NH3 | cytosol_0 | 3.5.1.5 | Ga0182890_106376 | -
Xanthosine 5'-phosphate phosphohydrolase | H2O + XMP → Phosphate + Xanthosine | cytosol_0 | 3.1.3.5 | Ga0182890_106274 or Ga0182890_106273 | -
5 Phosphoribosylformylglycinamide L glutamine amido ligase ADP forming | H2O + ATP + L-Glutamine + N-Formyl-GAR → ADP + Phosphate + L-Glutamate + H+ + 5'-Phosphoribosylformylglycinamidine | cytosol_0 | 6.3.5.3 | Ga0182890_10918 and Ga0182890_107404 and Ga0182890_107110 | -
2 Formamido N1 5 phosphoribosylacetamidine cyclo ligase ADP forming | ATP + 5'-Phosphoribosylformylglycinamidine ⇌ ADP + Phosphate + H+ + AIR | cytosol_0 | 6.3.3.1 | Ga0182890_11244 or Ga0182890_11244 | -
2'-Deoxyadenosine 5'-monophosphate phosphohydrolase | H2O + dAMP → Phosphate + Deoxyadenosine | cytosol_0 | 3.1.3.5 | Ga0182890_106273 or Ga0182890_106274 | -
5-Hydroxyisourate amidohydrolase | H2O + 5-Hydroxyisourate → H+ + 5-Hydroxy-2-oxo-4-ureido-2,5-dihydro-1H-imidazole-5-carboxylate | cytosol_0 | 3.5.2.17 | Ga0182890_11677 | -
rxn04457 | 5-Hydroxy-2-oxo-4-ureido-2,5-dihydro-1H-imidazole-5-carboxylate → CO2 + (R)-Allantoin | cytosol_0 | - | unknown gene | -
ATP GMP phosphotransferase | ATP + H+ + GMP ⇌ ADP + GDP | cytosol_0 | 2.7.4.8 | Ga0182890_11418 or Ga0182890_11418 | -
rxn03323 | H2O + 2 H+ + 5-Ureido-4-imidazole carboxylate ⇌ CO2 + NH3 + 5-Amino-4-imidazole carboxylate | cytosol_0 | 3.5.3.- | Ga0182890_106378 | -
ATP dADP phosphotransferase | ATP + dADP ⇌ ADP + dATP | cytosol_0 | 2.7.4.6 | Ga0182890_110103 | -